One subsystem of Path2Models BMID000000141501, a genome-scale metabolic model of Staphylococcus aureus (strain Mu50 / ATCC 700699): 22 reactions and 20 genes.
The model assigns no subsystems; reactions are grouped by the KEGG pathway of their KEGG reaction, so a group may be only a fragment of its pathway. Arrows are two-way because the pipeline did not curate directions.

1. D-fructose-1,6-bisphosphate D-glyceraldehyde-3-phosphate-lyase (glycerone-phosphate-forming), EC 4.1.2.13
   D-fructofuranose 1,6-bisphosphate(4-) <=> D-glyceraldehyde 3-phosphate + glycerone phosphate  (intracellular)
   Genes: SAV2125 or SAV2606
   KEGG R01068, R01070

2. 2-deoxy-D-ribose-5-phosphate acetaldehyde-lyase (D-glyceraldehyde-3-phosphate-forming), EC 4.1.2.4
   D-glyceraldehyde 3-phosphate + acetaldehyde <=> 2-deoxy-D-ribofuranose 5-phosphate(2-)  (intracellular)
   Genes: SAV0138 or SAV2137
   KEGG R01066

3. R02750, EC 2.7.1.15
   H(+) + 2-deoxy-D-ribofuranose 5-phosphate(2-) + ADP <=> ATP + Deoxyribose  (intracellular)
   Genes: SAV0268
   KEGG R02750

4. 2-deoxy-D-ribose 1-phosphate 1,5-phosphomutase, EC 5.4.2.7
   2-deoxy-alpha-D-ribose 1-phosphate(2-) <=> 2-deoxy-D-ribofuranose 5-phosphate(2-)  (intracellular)
   Genes: SAV0139
   KEGG R02749

5. Sedoheptulose-7-phosphate:D-glyceraldehyde-3-phosphate glycolaldehyde transferase, EC 2.2.1.1
   sedoheptulose 7-phosphate(2-) + D-glyceraldehyde 3-phosphate <=> D-xylulose 5-phosphate(2-) + D-ribose 5-phosphate  (intracellular)
   Genes: SAV1342
   KEGG R01641

6. ATP:D-ribose-5-phosphate diphosphotransferase, EC 2.7.6.1
   H(+) + AMP + 5-phosphoribosyl diphosphate <=> ATP + D-ribose 5-phosphate  (intracellular)
   Genes: SAV0500
   KEGG R01049

7. D-Ribose 1,5-phosphomutase, EC 5.4.2.2, 5.4.2.7
   alpha-D-ribose 1-phosphate(2-) <=> D-ribose 5-phosphate  (intracellular)
   Genes: SAV0139 or SAV2491
   KEGG R01057

8. ATP:D-ribose 5-phosphotransferase, EC 2.7.1.15
   H(+) + ADP + D-ribose 5-phosphate <=> ATP + beta-D-ribose  (intracellular)
   Genes: SAV0268
   KEGG R01051

9. D-ribose-5-phosphate aldose-ketose-isomerase, EC 5.3.1.20, 5.3.1.6
   D-ribulose 5-phosphate(2-) <=> D-ribose 5-phosphate  (intracellular)
   Genes: SAV2336
   KEGG R01056

10. D-Ribulose-5-phosphate 3-epimerase, EC 5.1.3.1
   D-xylulose 5-phosphate(2-) <=> D-ribulose 5-phosphate(2-)  (intracellular)
   Genes: SAV1222
   KEGG R01529

11. 6-phospho-D-gluconate:NADP+ 2-oxidoreductase (decarboxylating), EC 1.1.1.-, 1.1.1.44
   CO(2) + D-ribulose 5-phosphate(2-) + NADPH <=> 6-phosphonatooxy-D-gluconate + NADP(+)  (intracellular)
   Genes: SAV1511
   KEGG R01528

12. ATP:D-Gluconate 6-phosphotransferase, EC 2.7.1.12
   H(+) + 6-phosphonatooxy-D-gluconate + ADP <=> ATP + D-gluconate  (intracellular)
   Genes: SAV2506
   KEGG R01737

13. D-glucose-6-phosphate:NADP+ 1-oxidoreductase, EC 1.1.1.49
   H(+) + 6-O-phosphono-D-glucono-1,5-lactone + NADPH <=> NADP(+) + beta-D-glucose 6-phosphate(2-)  (intracellular)
   Genes: SAV1505
   KEGG R00835, R02736

14. alpha-D-Glucose 6-phosphate ketol-isomerase, EC 5.1.3.15, 5.3.1.9
   alpha-D-glucose 6-phosphate(2-) <=> beta-D-glucose 6-phosphate(2-)  (intracellular)
   Genes: SAV0962
   KEGG R02739

15. D-arabino-hex-3-ulose-6-phosphate formaldehyde-lyase (D-ribulose-5-phosphate-forming), EC 4.1.2.-, 4.1.2.43
   D-ribulose 5-phosphate(2-) + formaldehyde <=> D-arabino-hex-3-ulose 6-phosphate(2-)  (intracellular)
   Genes: SAV0570
   KEGG R05338

16. D-arabino-hex-3-ulose-6-phosphate isomerase, EC 5.3.1.27
   beta-D-fructofuranose 6-phosphate(2-) <=> D-arabino-hex-3-ulose 6-phosphate(2-)  (intracellular)
   Genes: SAV0571
   KEGG R05339, R09780

17. D-Fructose 6-phosphate:D-glyceraldehyde-3-phosphate glycolaldehyde transferase, EC 2.2.1.1
   D-xylulose 5-phosphate(2-) + D-erythrose 4-phosphate(2-) <=> D-glyceraldehyde 3-phosphate + beta-D-fructofuranose 6-phosphate(2-)  (intracellular)
   Genes: SAV1342
   KEGG R01067, R01830

18. sedoheptulose-7-phosphate:D-glyceraldehyde-3-phosphate glyceronetransferase, EC 2.2.1.2
   D-erythrose 4-phosphate(2-) + beta-D-fructofuranose 6-phosphate(2-) <=> sedoheptulose 7-phosphate(2-) + D-glyceraldehyde 3-phosphate  (intracellular)
   Genes: SAV1781
   KEGG R01827, R08575

19. ATP:D-fructose-6-phosphate 1-phosphotransferase, EC 2.7.1.11
   H(+) + D-fructofuranose 1,6-bisphosphate(4-) + ADP <=> ATP + beta-D-fructofuranose 6-phosphate(2-)  (intracellular)
   Genes: SAV1698 or SAV2516
   KEGG R00756, R04779

20. D-Fructose-1,6-bisphosphate 1-phosphohydrolase, EC 3.1.3.11
   H2O + D-fructofuranose 1,6-bisphosphate(4-) <=> beta-D-fructofuranose 6-phosphate(2-) + phosphate  (intracellular)
   Genes: SAV2516 or SAV1698
   KEGG R00762, R04780

21. alpha-D-Glucose 6-phosphate ketol-isomerase, EC 5.3.1.9
   beta-D-fructofuranose 6-phosphate(2-) <=> alpha-D-glucose 6-phosphate(2-)  (intracellular)
   Genes: SAV0962
   KEGG R02740

22. ADP:D-fructose-6-phosphate 1-phosphotransferase, EC 2.7.1.146
   H(+) + AMP + D-fructofuranose 1,6-bisphosphate(4-) <=> ADP + beta-D-fructofuranose 6-phosphate(2-)  (intracellular)
   Genes: SAV1698 or SAV2516
   KEGG R05805, R09084

Genes: SAV2125, SAV2606, SAV1698, SAV2516, SAV0962, SAV0268, SAV0139, SAV0138, SAV2137, SAV0500, SAV2491, SAV1342, SAV2336, SAV1222, SAV1511, SAV1505, SAV2506, SAV1781, SAV0570, SAV0571

Subsystem: Pentose phosphate pathway